Scybalousia_sp900543675_corn_gapFilled_adapted (ParkinsonLab/Chicken_microbiome): pentose phosphate pathway (non-oxidative branch) II
Organism: an organism or community that the file does not name
13 reactions and 2 genes.
The model file names no subsystems; reactions are grouped by the subsystem or pathway that their identifiers have in BiGG, VMH, KEGG or MetaCyc, so a group may be only a fragment of its pathway.

1. D-fructose-1,6-bisphosphate D-glyceraldehyde-3-phosphate-lyase (glycerone-phosphate-forming) (rxn00786_c0), EC 4.1.2.13, 4.1.2.7
   D-fructose-1,6-bisphosphate ⇌ Glyceraldehyde3-phosphate + Glycerone-phosphate  (cytosol)
   Genes: k141_491_3360_4187

2. Sedoheptulose 1,7-bisphosphate D-glyceraldehyde-3-phosphate-lyase (rxn01334_c0), EC 4.1.2.13, 4.1.2.7
   Sedoheptulose 1,7-bisphosphate ⇌ D-Erythrose4-phosphate + Glycerone-phosphate  (cytosol)
   Genes: k141_491_3360_4187

3. D-Fructose 1-phosphate D-glyceraldehyde-3-phosphate-lyase (rxn01870_c0), EC 4.1.2.13, 4.1.2.7
   D-fructose-1-phosphate ⇌ Glycerone-phosphate + D-Glyceraldehyde  (cytosol)
   Genes: k141_491_3360_4187

4. beta-D-fructose-1,6-bisphosphate D-glyceraldehyde-3-phosphate-lyase (glycerone-phosphate-forming) (rxn15116_c0), EC 4.1.2.13, 4.1.2.7
   1,6-di-O-phosphonato-beta-D-fructofuranose ⇌ Glyceraldehyde3-phosphate + Glycerone-phosphate  (cytosol)
   Genes: k141_491_3360_4187

5. D-Fructose 6-phosphate:D-glyceraldehyde-3-phosphate glycolaldehyde transferase (rxn00785_c0), EC 2.2.1.1
   D-fructose-6-phosphate + Glyceraldehyde3-phosphate ⇌ D-Xylulose5-phosphate + D-Erythrose4-phosphate  (cytosol)
   Genes: k141_424_5701_3752

6. Sedoheptulose-7-phosphate:D-glyceraldehyde-3-phosphate glycolaldehyde transferase (rxn01200_c0), EC 2.2.1.1
   Glyceraldehyde3-phosphate + Sedoheptulose7-phosphate ⇌ ribose-5-phosphate + D-Xylulose5-phosphate  (cytosol)
   Genes: k141_424_5701_3752

7. sedoheptulose-7-phosphate:D-glyceraldehyde-3-phosphate glycolaldehydetransferase (rxn04443_c0), EC 2.2.1.1
   ribose-5-phosphate + Aminofructose 6-phosphate ⇌ Sedoheptulose7-phosphate + Iminoerythrose 4-phosphate  (cytosol)
   Genes: k141_424_5701_3752

8. D-Sedoheptulose-7-phosphate:thiamin diphosphate glycolaldehydetransferase (rxn04678_c0), EC 2.2.1.1
   Sedoheptulose7-phosphate + TPP ⇌ ribose-5-phosphate + 2-(1,2-Dihydroxyethyl)-TPP  (cytosol)
   Genes: k141_424_5701_3752

9. D-xylulose-5-phosphate:thiamin diphosphate glycolaldehydetransferase (rxn04676_c0), EC 2.2.1.1
   D-Xylulose5-phosphate + TPP ⇌ Glyceraldehyde3-phosphate + 2-(1,2-Dihydroxyethyl)-TPP  (cytosol)
   Genes: k141_424_5701_3752

10. Sedoheptulose-7-phosphate:D-glyceraldehyde-3-phosphate glycolaldehyde transferase (rxn15228_c0), EC 2.2.1.1
   Glyceraldehyde3-phosphate + Sedoheptulose7-phosphate ⇌ D-Xylulose5-phosphate + alpha-D-Ribose 5-phosphate  (cytosol)
   Genes: k141_424_5701_3752

11. beta-D-Fructose 6-phosphate:D-glyceraldehyde-3-phosphate glycolaldehyde transferase (rxn15271_c0), EC 2.2.1.1
   Glyceraldehyde3-phosphate + 6-O-phosphonato-beta-D-fructofuranose ⇌ D-Xylulose5-phosphate + D-Erythrose4-phosphate  (cytosol)
   Genes: k141_424_5701_3752

12. sedoheptulose-7-phosphate:D-glyceraldehyde-3-phosphate glycolaldehydetransferase (rxn15630_c0), EC 2.2.1.1
   Aminofructose 6-phosphate + alpha-D-Ribose 5-phosphate ⇌ Sedoheptulose7-phosphate + Iminoerythrose 4-phosphate  (cytosol)
   Genes: k141_424_5701_3752

13. D-Sedoheptulose-7-phosphate:thiamin diphosphate glycolaldehydetransferase (rxn15640_c0), EC 2.2.1.1
   Sedoheptulose7-phosphate + TPP ⇌ 2-(1,2-Dihydroxyethyl)-TPP + alpha-D-Ribose 5-phosphate  (cytosol)
   Genes: k141_424_5701_3752

Genes: k141_424_5701_3752, k141_491_3360_4187